Path2Models BMID000000142832: Sulfur metabolism
Organism: Cyanobacterium aponinum (strain PCC 10605)
8 reactions and 8 genes.
The model assigns no subsystems; reactions are grouped by the KEGG pathway of their KEGG reaction, so a group may be only a fragment of its pathway. Arrows are two-way because the pipeline did not curate directions.

reaction | equation | compartment | EC | gene rule | PMID
MNXR30965_i: O3-acetyl-L-serine:hydrogen-sulfide 2-amino-2-carboxyethyltransferase | acetate + L-cysteine zwitterion <=> O-acetyl-L-serine zwitterion + hydrogen sulfide | intracellular | 2.5.1.47, 2.5.1.49, 2.5.1.65, 4.2.99.8 | Cyan10605_1534 or Cyan10605_2919 | -
MNXR4808_i: acetyl-CoA:L-serine O-acetyltransferase | CoA + O-acetyl-L-serine zwitterion <=> acetyl-CoA(4-) + L-serine | intracellular | 2.3.1.30 | Cyan10605_0166 or Cyan10605_3069 | -
MNXR4102_i: adenosine 3',5'-bisphosphate,sulfite:oxidized-thioredoxin oxidoreductase (3'-phosphoadenosine-5'-phosphosulfate -forming) | H(+) + thioredoxin disulfide + adenosine 3',5'-bisphosphate + HSO(3)(-) <=> thioredoxin + 3'-phosphoadenosine-5'-phosphosulfate | intracellular | 1.8.4.8 | Cyan10605_0667 | -
MNXR513_i: ATP:adenylylsulfate 3'-phosphotransferase | H(+) + 3'-phosphoadenosine-5'-phosphosulfate + ADP <=> adenosine 5'-phosphosulfate + ATP | intracellular | 2.7.1.25 | Cyan10605_1912 or Cyan10605_0991 | -
MNXR4764_i: ATP:sulfate adenylyltransferase | H(+) + ATP + sulfate <=> diphosphate(3-) + adenosine 5'-phosphosulfate | intracellular | 2.7.7.4 | Cyan10605_1708 | -
MNXR966_i: 3'-Phospho-5'-adenylyl sulfate 3'-phosphohydrolase | H2O + 3'-phosphoadenosine-5'-phosphosulfate <=> adenosine 5'-phosphosulfate + phosphate | intracellular | 3.1.3.7 | Cyan10605_0991 or Cyan10605_1912 | -
MNXR4859_i: ADP:sulfate adenylyltransferase | H(+) + sulfate + ADP <=> adenosine 5'-phosphosulfate + phosphate | intracellular | 2.7.7.5 | Cyan10605_1708 | -
MNXR5457_i: Adenylylsulfate sulfohydrolase | H2O + adenosine 5'-phosphosulfate <=> 2 H(+) + AMP + sulfate | intracellular | 3.6.2.1 | Cyan10605_1708 | -

Genes: Cyan10605_1708, Cyan10605_1912, Cyan10605_0991, Cyan10605_1534, Cyan10605_2919, Cyan10605_0166, Cyan10605_3069, Cyan10605_0667